Pathway: Metabolic pathways - Burkholderia sp. FERM BP-3421 (part 1 of 5)
KEGG pathway burf01100
Organism: Burkholderia sp. FERM BP-3421 (Prokaryotes > Bacteria > Betaproteobacteria > Burkholderia)
Genes are placed on KEGG's reference pathway by orthology. The organism may not use every step.
Only part of this genome's gene assignments is listed here.
Class: Pathway map

## Fatty acid biosynthesis, elongation (module M00083, complete in this genome)
Step 1: Acetyl-[acyl-carrier protein] + Malonyl-[acyl-carrier protein] <=> Acetoacetyl-[acp]. Acetyl-[acyl-carrier protein] + Malonyl-[acyl-carrier protein] <=> Acetoacetyl-[acp] + CO2 + Acyl-carrier protein (R04355, EC 2.3.1.179). Catalysed by 3-oxoacyl-[acyl-carrier-protein] synthase II: fabF (Bsp3421_003542).
Step 2: Acetoacetyl-[acp] <=> (3R)-3-Hydroxybutanoyl-[acyl-carrier protein]. (3R)-3-Hydroxybutanoyl-[acyl-carrier protein] + NADP+ <=> Acetoacetyl-[acp] + NADPH + H+ (R04533, EC 1.1.1.100). Catalysed by 3-oxoacyl-[acyl-carrier protein] reductase: Bsp3421_002683, fabG (Bsp3421_003540), Bsp3421_005112.
Step 3: (3R)-3-Hydroxybutanoyl-[acyl-carrier protein] <=> But-2-enoyl-[acyl-carrier protein]. (3R)-3-Hydroxybutanoyl-[acyl-carrier protein] <=> But-2-enoyl-[acyl-carrier protein] + H2O (R04428, EC 4.2.1.59). Catalysed by 3-hydroxyacyl-[acyl-carrier-protein] dehydratase: fabZ (Bsp3421_003884).
Step 4: But-2-enoyl-[acyl-carrier protein] <=> Butyryl-[acp]. Butyryl-[acp] + NAD+ <=> But-2-enoyl-[acyl-carrier protein] + NADH + H+ (R04429, EC 1.3.1.9). Catalysed by enoyl-[acyl-carrier protein] reductase I: fabI (Bsp3421_003824). Alternatively: Butyryl-[acp] + NADP+ <=> But-2-enoyl-[acyl-carrier protein] + NADPH + H+ (R04430, EC 1.3.1.10). Catalysed by enoyl-[acyl-carrier protein] reductase I: fabI.
Step 5: Butyryl-[acp] + Malonyl-[acyl-carrier protein] <=> 3-Oxohexanoyl-[acp]. Butyryl-[acp] + Malonyl-[acyl-carrier protein] <=> 3-Oxohexanoyl-[acp] + CO2 + Acyl-carrier protein (R04952, EC 2.3.1.179). Catalysed by 3-oxoacyl-[acyl-carrier-protein] synthase II: fabF.
Step 6: 3-Oxohexanoyl-[acp] <=> (3R)-3-Hydroxyhexanoyl-[acyl-carrier protein]. (3R)-3-Hydroxyhexanoyl-[acyl-carrier protein] + NADP+ <=> 3-Oxohexanoyl-[acp] + NADPH + H+ (R04953, EC 1.1.1.100). Catalysed by 3-oxoacyl-[acyl-carrier protein] reductase: Bsp3421_002683, fabG, Bsp3421_005112.
Step 7: (3R)-3-Hydroxyhexanoyl-[acyl-carrier protein] <=> trans-Hex-2-enoyl-[acp]. (3R)-3-Hydroxyhexanoyl-[acyl-carrier protein] <=> trans-Hex-2-enoyl-[acp] + H2O (R04954, EC 4.2.1.59). Catalysed by 3-hydroxyacyl-[acyl-carrier-protein] dehydratase: fabZ.
Step 8: trans-Hex-2-enoyl-[acp] <=> Hexanoyl-[acp]. Hexanoyl-[acp] + NAD+ <=> trans-Hex-2-enoyl-[acp] + NADH + H+ (R04955, EC 1.3.1.9). Catalysed by enoyl-[acyl-carrier protein] reductase I: fabI. Alternatively: Hexanoyl-[acp] + NADP+ <=> trans-Hex-2-enoyl-[acp] + NADPH + H+ (R04956, EC 1.3.1.10). Catalysed by enoyl-[acyl-carrier protein] reductase I: fabI.
Step 9: Hexanoyl-[acp] + Malonyl-[acyl-carrier protein] <=> 3-Oxooctanoyl-[acp]. Hexanoyl-[acp] + Malonyl-[acyl-carrier protein] <=> 3-Oxooctanoyl-[acp] + CO2 + Acyl-carrier protein (R04957, EC 2.3.1.179). Catalysed by 3-oxoacyl-[acyl-carrier-protein] synthase II: fabF.
Step 10: 3-Oxooctanoyl-[acp] <=> (3R)-3-Hydroxyoctanoyl-[acyl-carrier protein]. (3R)-3-Hydroxyoctanoyl-[acyl-carrier protein] + NADP+ <=> 3-Oxooctanoyl-[acp] + NADPH + H+ (R04536, EC 1.1.1.100). Catalysed by 3-oxoacyl-[acyl-carrier protein] reductase: Bsp3421_002683, fabG, Bsp3421_005112.
Step 11: (3R)-3-Hydroxyoctanoyl-[acyl-carrier protein] <=> trans-Oct-2-enoyl-[acp]. (3R)-3-Hydroxyoctanoyl-[acyl-carrier protein] <=> trans-Oct-2-enoyl-[acp] + H2O (R04537, EC 4.2.1.59). Catalysed by 3-hydroxyacyl-[acyl-carrier-protein] dehydratase: fabZ.
Step 12: trans-Oct-2-enoyl-[acp] <=> Octanoyl-[acp]. Octanoyl-[acp] + NAD+ <=> trans-Oct-2-enoyl-[acp] + NADH + H+ (R04958, EC 1.3.1.9). Catalysed by enoyl-[acyl-carrier protein] reductase I: fabI. Alternatively: Octanoyl-[acp] + NADP+ <=> trans-Oct-2-enoyl-[acp] + NADPH + H+ (R04959, EC 1.3.1.10). Catalysed by enoyl-[acyl-carrier protein] reductase I: fabI.
Step 13: Octanoyl-[acp] + Malonyl-[acyl-carrier protein] <=> 3-Oxodecanoyl-[acp]. Octanoyl-[acp] + Malonyl-[acyl-carrier protein] <=> 3-Oxodecanoyl-[acp] + CO2 + Acyl-carrier protein (R04960, EC 2.3.1.179). Catalysed by 3-oxoacyl-[acyl-carrier-protein] synthase II: fabF.
Step 14: 3-Oxodecanoyl-[acp] <=> (3R)-3-Hydroxydecanoyl-[acyl-carrier protein]. (3R)-3-Hydroxydecanoyl-[acyl-carrier protein] + NADP+ <=> 3-Oxodecanoyl-[acp] + NADPH (R04534, EC 1.1.1.100). Catalysed by 3-oxoacyl-[acyl-carrier protein] reductase: Bsp3421_002683, fabG, Bsp3421_005112.
Step 15: (3R)-3-Hydroxydecanoyl-[acyl-carrier protein] <=> trans-Dec-2-enoyl-[acp]. (3R)-3-Hydroxydecanoyl-[acyl-carrier protein] <=> trans-Dec-2-enoyl-[acp] + H2O (R04535, EC 4.2.1.59). Catalysed by 3-hydroxyacyl-[acyl-carrier-protein] dehydratase: fabZ.
Step 16: trans-Dec-2-enoyl-[acp] <=> Decanoyl-[acp]. Decanoyl-[acp] + NAD+ <=> trans-Dec-2-enoyl-[acp] + NADH + H+ (R04961, EC 1.3.1.9). Catalysed by enoyl-[acyl-carrier protein] reductase I: fabI. Alternatively: Decanoyl-[acp] + NADP+ <=> trans-Dec-2-enoyl-[acp] + NADPH + H+ (R04962, EC 1.3.1.10). Catalysed by enoyl-[acyl-carrier protein] reductase I: fabI.
Step 17: Decanoyl-[acp] + Malonyl-[acyl-carrier protein] <=> 3-Oxododecanoyl-[acp]. Decanoyl-[acp] + Malonyl-[acyl-carrier protein] <=> 3-Oxododecanoyl-[acp] + CO2 + Acyl-carrier protein (R04963, EC 2.3.1.179). Catalysed by 3-oxoacyl-[acyl-carrier-protein] synthase II: fabF.
Step 18: 3-Oxododecanoyl-[acp] <=> (3R)-3-Hydroxydodecanoyl-[acyl-carrier protein]. (3R)-3-Hydroxydodecanoyl-[acyl-carrier protein] + NADP+ <=> 3-Oxododecanoyl-[acp] + NADPH + H+ (R04964, EC 1.1.1.100). Catalysed by 3-oxoacyl-[acyl-carrier protein] reductase: Bsp3421_002683, fabG, Bsp3421_005112.
Step 19: (3R)-3-Hydroxydodecanoyl-[acyl-carrier protein] <=> trans-Dodec-2-enoyl-[acp]. (3R)-3-Hydroxydodecanoyl-[acyl-carrier protein] <=> trans-Dodec-2-enoyl-[acp] + H2O (R04965, EC 4.2.1.59). Catalysed by 3-hydroxyacyl-[acyl-carrier-protein] dehydratase: fabZ.
Step 20: trans-Dodec-2-enoyl-[acp] <=> Dodecanoyl-[acyl-carrier protein]. Dodecanoyl-[acyl-carrier protein] + NAD+ <=> trans-Dodec-2-enoyl-[acp] + NADH + H+ (R04724, EC 1.3.1.9). Catalysed by enoyl-[acyl-carrier protein] reductase I: fabI. Alternatively: Dodecanoyl-[acyl-carrier protein] + NADP+ <=> trans-Dodec-2-enoyl-[acp] + NADPH + H+ (R04725, EC 1.3.1.10). Catalysed by enoyl-[acyl-carrier protein] reductase I: fabI.
Step 21: Dodecanoyl-[acyl-carrier protein] + Malonyl-[acyl-carrier protein] <=> 3-Oxotetradecanoyl-[acp]. Dodecanoyl-[acyl-carrier protein] + Malonyl-[acyl-carrier protein] <=> 3-Oxotetradecanoyl-[acp] + CO2 + Acyl-carrier protein (R04726, EC 2.3.1.179). Catalysed by 3-oxoacyl-[acyl-carrier-protein] synthase II: fabF.
Step 22: 3-Oxotetradecanoyl-[acp] <=> (3R)-3-Hydroxytetradecanoyl-[acyl-carrier protein]. (3R)-3-Hydroxytetradecanoyl-[acyl-carrier protein] + NADP+ <=> 3-Oxotetradecanoyl-[acp] + NADPH + H+ (R04566, EC 1.1.1.100). Catalysed by 3-oxoacyl-[acyl-carrier protein] reductase: Bsp3421_002683, fabG, Bsp3421_005112.
Step 23: (3R)-3-Hydroxytetradecanoyl-[acyl-carrier protein] <=> trans-Tetradec-2-enoyl-[acp]. (3R)-3-Hydroxytetradecanoyl-[acyl-carrier protein] <=> trans-Tetradec-2-enoyl-[acp] + H2O (R04568, EC 4.2.1.59). Catalysed by 3-hydroxyacyl-[acyl-carrier-protein] dehydratase: fabZ.
Step 24: trans-Tetradec-2-enoyl-[acp] <=> Tetradecanoyl-[acp]. Tetradecanoyl-[acp] + NAD+ <=> trans-Tetradec-2-enoyl-[acp] + NADH + H+ (R04966, EC 1.3.1.9). Catalysed by enoyl-[acyl-carrier protein] reductase I: fabI. Alternatively: Tetradecanoyl-[acp] + NADP+ <=> trans-Tetradec-2-enoyl-[acp] + NADPH + H+ (R04967, EC 1.3.1.10). Catalysed by enoyl-[acyl-carrier protein] reductase I: fabI.
Step 25: Tetradecanoyl-[acp] + Malonyl-[acyl-carrier protein] <=> 3-Oxohexadecanoyl-[acp]. Tetradecanoyl-[acp] + Malonyl-[acyl-carrier protein] <=> 3-Oxohexadecanoyl-[acp] + CO2 + Acyl-carrier protein (R04968, EC 2.3.1.179). Catalysed by 3-oxoacyl-[acyl-carrier-protein] synthase II: fabF.
Step 26: 3-Oxohexadecanoyl-[acp] <=> (3R)-3-Hydroxypalmitoyl-[acyl-carrier protein]. (3R)-3-Hydroxypalmitoyl-[acyl-carrier protein] + NADP+ <=> 3-Oxohexadecanoyl-[acp] + NADPH + H+ (R04543, EC 1.1.1.100). Catalysed by 3-oxoacyl-[acyl-carrier protein] reductase: Bsp3421_002683, fabG, Bsp3421_005112.
Step 27: (3R)-3-Hydroxypalmitoyl-[acyl-carrier protein] <=> trans-Hexadec-2-enoyl-[acp]. (3R)-3-Hydroxypalmitoyl-[acyl-carrier protein] <=> trans-Hexadec-2-enoyl-[acp] + H2O (R04544, EC 4.2.1.59). Catalysed by 3-hydroxyacyl-[acyl-carrier-protein] dehydratase: fabZ.
Step 28: trans-Hexadec-2-enoyl-[acp] <=> Hexadecanoyl-[acp]. Hexadecanoyl-[acp] + NAD+ <=> trans-Hexadec-2-enoyl-[acp] + NADH + H+ (R04969, EC 1.3.1.9). Catalysed by enoyl-[acyl-carrier protein] reductase I: fabI. Alternatively: Hexadecanoyl-[acp] + NADP+ <=> trans-Hexadec-2-enoyl-[acp] + NADPH + H+ (R04970, EC 1.3.1.10). Catalysed by enoyl-[acyl-carrier protein] reductase I: fabI.

## Pentose phosphate pathway (Pentose phosphate cycle) (module M00004, complete in this genome)
Step 1: beta-D-Glucose 6-phosphate <=> D-Glucono-1,5-lactone 6-phosphate. beta-D-Glucose 6-phosphate + NADP+ <=> D-Glucono-1,5-lactone 6-phosphate + NADPH + H+ (R02736, EC 1.1.1.363, 1.1.1.49). Catalysed by glucose-6-phosphate 1-dehydrogenase: zwf (Bsp3421_000534), zwf (Bsp3421_003357). Alternatively: beta-D-Glucose 6-phosphate + NAD+ <=> D-Glucono-1,5-lactone 6-phosphate + NADH + H+ (R10907, EC 1.1.1.363). Catalysed by glucose-6-phosphate 1-dehydrogenase: zwf.
Step 2: D-Glucono-1,5-lactone 6-phosphate <=> 6-Phospho-D-gluconate. D-Glucono-1,5-lactone 6-phosphate + H2O <=> 6-Phospho-D-gluconate (R02035, EC 3.1.1.31). Catalysed by 6-phosphogluconolactonase: pgl (Bsp3421_003356).
Step 3: 6-Phospho-D-gluconate <=> D-Ribulose 5-phosphate. 6-Phospho-D-gluconate + NADP+ <=> D-Ribulose 5-phosphate + CO2 + NADPH + H+ (R01528, EC 1.1.1.44). Catalysed by 6-phosphogluconate dehydrogenase: gndA (Bsp3421_002793). Alternatively: 6-Phospho-D-gluconate + NAD+ <=> D-Ribulose 5-phosphate + CO2 + NADH + H+ (R10221, EC 1.1.1.343). Catalysed by 6-phosphogluconate dehydrogenase: gndA.
Step 4: D-Ribulose 5-phosphate <=> D-Xylulose 5-phosphate (R01529, EC 5.1.3.1). Catalysed by ribulose-phosphate 3-epimerase: rpe (Bsp3421_006433).
Step 5: From the product of step 3: D-Ribulose 5-phosphate <=> D-Ribose 5-phosphate. D-Ribose 5-phosphate <=> D-Ribulose 5-phosphate (R01056, EC 5.3.1.6). Catalysed by ribose 5-phosphate isomerase A: rpiA (Bsp3421_004440); ribose 5-phosphate isomerase B: rpiB (Bsp3421_001168).
Step 6: D-Ribose 5-phosphate + D-Xylulose 5-phosphate <=> Sedoheptulose 7-phosphate + D-Glyceraldehyde 3-phosphate. Sedoheptulose 7-phosphate + D-Glyceraldehyde 3-phosphate <=> D-Ribose 5-phosphate + D-Xylulose 5-phosphate (R01641, EC 2.2.1.1). Catalysed by transketolase: Bsp3421_000775, tkt (Bsp3421_006539).
Step 7: Sedoheptulose 7-phosphate + D-Glyceraldehyde 3-phosphate <=> D-Erythrose 4-phosphate + D-Fructose 6-phosphate (R08575, EC 2.2.1.2). Catalysed by transaldolase: tal (Bsp3421_004964).
Step 8: D-Erythrose 4-phosphate + D-Xylulose 5-phosphate <=> D-Fructose 6-phosphate + D-Glyceraldehyde 3-phosphate. D-Fructose 6-phosphate + D-Glyceraldehyde 3-phosphate <=> D-Erythrose 4-phosphate + D-Xylulose 5-phosphate (R01067, EC 2.2.1.1). Catalysed by transketolase: Bsp3421_000775, tkt.
Step 9: D-Fructose 6-phosphate <=> alpha-D-Glucose 6-phosphate. alpha-D-Glucose 6-phosphate <=> D-Fructose 6-phosphate (R13199, EC 5.3.1.9). Catalysed by glucose-6-phosphate isomerase: pgi (Bsp3421_003999).
Step 10: alpha-D-Glucose 6-phosphate <=> beta-D-Glucose 6-phosphate (R02739, EC 5.3.1.9). Catalysed by glucose-6-phosphate isomerase: pgi.

## De novo purine biosynthesis, PRPP + glutamine => IMP (module M00048, complete in this genome)
Step 1: 5-Phospho-alpha-D-ribose 1-diphosphate + L-Glutamine <=> 5-Phosphoribosylamine. 5-Phosphoribosylamine + Diphosphate + L-Glutamate <=> L-Glutamine + 5-Phospho-alpha-D-ribose 1-diphosphate + H2O (R01072, EC 2.4.2.14). Catalysed by amidophosphoribosyltransferase: purF (Bsp3421_002717).
Step 2: 5-Phosphoribosylamine <=> 5'-Phosphoribosylglycinamide. ATP + 5-Phosphoribosylamine + Glycine <=> ADP + Orthophosphate + 5'-Phosphoribosylglycinamide (R04144, EC 6.3.4.13). Catalysed by phosphoribosylamine---glycine ligase: purD (Bsp3421_004916).
Step 3: 5'-Phosphoribosylglycinamide <=> 5'-Phosphoribosyl-N-formylglycinamide. 10-Formyltetrahydrofolate + 5'-Phosphoribosylglycinamide <=> Tetrahydrofolate + 5'-Phosphoribosyl-N-formylglycinamide (R04325, EC 2.1.2.2). Catalysed by phosphoribosylglycinamide formyltransferase 1: purN (Bsp3421_005188).
Step 4: 5'-Phosphoribosyl-N-formylglycinamide <=> 2-(Formamido)-N1-(5'-phosphoribosyl)acetamidine. ATP + 5'-Phosphoribosyl-N-formylglycinamide + L-Glutamine + H2O <=> ADP + Orthophosphate + 2-(Formamido)-N1-(5'-phosphoribosyl)acetamidine + L-Glutamate (R04463, EC 6.3.5.3). Catalysed by phosphoribosylformylglycinamidine synthase: purL (Bsp3421_004002).
Step 5: 2-(Formamido)-N1-(5'-phosphoribosyl)acetamidine <=> Aminoimidazole ribotide. ATP + 2-(Formamido)-N1-(5'-phosphoribosyl)acetamidine <=> ADP + Orthophosphate + Aminoimidazole ribotide (R04208, EC 6.3.3.1). Catalysed by phosphoribosylformylglycinamidine cyclo-ligase: purM (Bsp3421_006666).
Step 6: Aminoimidazole ribotide <=> 5-Carboxyamino-1-(5-phospho-D-ribosyl)imidazole. Reaction R07404.
Step 7: 5-Carboxyamino-1-(5-phospho-D-ribosyl)imidazole <=> 1-(5-Phospho-D-ribosyl)-5-amino-4-imidazolecarboxylate (R07405, EC 5.4.99.18). Catalysed by 5-(carboxyamino)imidazole ribonucleotide mutase: purE (Bsp3421_005320).
Step 8: 1-(5-Phospho-D-ribosyl)-5-amino-4-imidazolecarboxylate <=> 1-(5'-Phosphoribosyl)-5-amino-4-(N-succinocarboxamide)-imidazole. ATP + 1-(5-Phospho-D-ribosyl)-5-amino-4-imidazolecarboxylate + L-Aspartate <=> ADP + Orthophosphate + 1-(5'-Phosphoribosyl)-5-amino-4-(N-succinocarboxamide)-imidazole (R04591, EC 6.3.2.6). Catalysed by phosphoribosylaminoimidazole-succinocarboxamide synthase: Bsp3421_005321.
Step 9: 1-(5'-Phosphoribosyl)-5-amino-4-(N-succinocarboxamide)-imidazole <=> 1-(5'-Phosphoribosyl)-5-amino-4-imidazolecarboxamide. 1-(5'-Phosphoribosyl)-5-amino-4-(N-succinocarboxamide)-imidazole <=> Fumarate + 1-(5'-Phosphoribosyl)-5-amino-4-imidazolecarboxamide (R04559, EC 4.3.2.2). Catalysed by adenylosuccinate lyase: purB (Bsp3421_006568).
Step 10: 1-(5'-Phosphoribosyl)-5-amino-4-imidazolecarboxamide <=> 1-(5'-Phosphoribosyl)-5-formamido-4-imidazolecarboxamide. 10-Formyltetrahydrofolate + 1-(5'-Phosphoribosyl)-5-amino-4-imidazolecarboxamide <=> Tetrahydrofolate + 1-(5'-Phosphoribosyl)-5-formamido-4-imidazolecarboxamide (R04560, EC 2.1.2.3). Catalysed by phosphoribosylaminoimidazolecarboxamide formyltransferase / IMP cyclohydrolase: purH (Bsp3421_006592).
Step 11: 1-(5'-Phosphoribosyl)-5-formamido-4-imidazolecarboxamide <=> IMP. IMP + H2O <=> 1-(5'-Phosphoribosyl)-5-formamido-4-imidazolecarboxamide (R01127, EC 3.5.4.10). Catalysed by phosphoribosylaminoimidazolecarboxamide formyltransferase / IMP cyclohydrolase: purH.

## Valine/isoleucine biosynthesis, pyruvate => valine / 2-oxobutanoate => isoleucine (module M00019, complete in this genome)
Step 1: Pyruvate <=> (S)-2-Acetolactate. (S)-2-Acetolactate + CO2 <=> 2 Pyruvate (R00226, EC 2.2.1.6). Catalysed by acetolactate synthase I/II/III large subunit: Bsp3421_006077; acetolactate synthase I/III small subunit: ilvN (Bsp3421_004884).
Step 2: (S)-2-Acetolactate <=> 3-Hydroxy-3-methyl-2-oxobutanoic acid (R05071, EC 1.1.1.86). Catalysed by ketol-acid reductoisomerase: ilvC (Bsp3421_004883).
Step 3: 3-Hydroxy-3-methyl-2-oxobutanoic acid => (R)-2,3-Dihydroxy-3-methylbutanoate. (R)-2,3-Dihydroxy-3-methylbutanoate + NADP+ <=> 3-Hydroxy-3-methyl-2-oxobutanoic acid + NADPH + H+ (R04440, EC 1.1.1.86). Catalysed by ketol-acid reductoisomerase: ilvC.
Alternative to steps 2-3: (S)-2-Acetolactate => (R)-2,3-Dihydroxy-3-methylbutanoate. (R)-2,3-Dihydroxy-3-methylbutanoate + NADP+ <=> (S)-2-Acetolactate + NADPH + H+ (R04439, EC 1.1.1.86). Catalysed by ketol-acid reductoisomerase: ilvC.
Step 4: (R)-2,3-Dihydroxy-3-methylbutanoate <=> 3-Methyl-2-oxobutanoic acid. (R)-2,3-Dihydroxy-3-methylbutanoate <=> 3-Methyl-2-oxobutanoic acid + H2O (R04441, EC 4.2.1.9). Catalysed by dihydroxy-acid dehydratase: ilvD (Bsp3421_005129).
Step 5: 3-Methyl-2-oxobutanoic acid <=> L-Valine. Reaction R01214.
Step 6: New starting compound: 2-Oxobutanoate <=> (S)-2-Aceto-2-hydroxybutanoate. Pyruvate + 2-Oxobutanoate <=> (S)-2-Aceto-2-hydroxybutanoate + CO2 (R08648, EC 2.2.1.6). Catalysed by acetolactate synthase I/II/III large subunit: Bsp3421_006077; acetolactate synthase I/III small subunit: ilvN.
Step 7: (S)-2-Aceto-2-hydroxybutanoate <=> (R)-3-Hydroxy-3-methyl-2-oxopentanoate (R05069, EC 1.1.1.86). Catalysed by ketol-acid reductoisomerase: ilvC.
Step 8: (R)-3-Hydroxy-3-methyl-2-oxopentanoate => (R)-2,3-Dihydroxy-3-methylpentanoate. (R)-2,3-Dihydroxy-3-methylpentanoate + NADP+ <=> (R)-3-Hydroxy-3-methyl-2-oxopentanoate + NADPH + H+ (R05068, EC 1.1.1.86). Catalysed by ketol-acid reductoisomerase: ilvC.
Step 9: (R)-2,3-Dihydroxy-3-methylpentanoate <=> (S)-3-Methyl-2-oxopentanoic acid. (R)-2,3-Dihydroxy-3-methylpentanoate <=> (S)-3-Methyl-2-oxopentanoic acid + H2O (R05070, EC 4.2.1.9). Catalysed by dihydroxy-acid dehydratase: ilvD.
Step 10: (S)-3-Methyl-2-oxopentanoic acid <=> L-Isoleucine. Reaction R02199.

## Lysine biosynthesis, succinyl-DAP pathway, aspartate => lysine (module M00016, complete in this genome)
Step 1: L-Aspartate <=> 4-Phospho-L-aspartate. ATP + L-Aspartate <=> ADP + 4-Phospho-L-aspartate (R00480, EC 2.7.2.4). Catalysed by aspartate kinase: Bsp3421_004648.
Step 2: 4-Phospho-L-aspartate <=> L-Aspartate 4-semialdehyde. L-Aspartate 4-semialdehyde + Orthophosphate + NADP+ <=> 4-Phospho-L-aspartate + NADPH + H+ (R02291, EC 1.2.1.11). Catalysed by aspartate-semialdehyde dehydrogenase: asd (Bsp3421_002729).
Step 3: L-Aspartate 4-semialdehyde <=> (2S,4S)-4-Hydroxy-2,3,4,5-tetrahydrodipicolinate. Reaction R10147.
Step 4: (2S,4S)-4-Hydroxy-2,3,4,5-tetrahydrodipicolinate <=> 2,3,4,5-Tetrahydrodipicolinate. 2,3,4,5-Tetrahydrodipicolinate + NAD+ + H2O <=> (2S,4S)-4-Hydroxy-2,3,4,5-tetrahydrodipicolinate + NADH + H+ (R04198, EC 1.17.1.8). Catalysed by 4-hydroxy-tetrahydrodipicolinate reductase: dapB (Bsp3421_006551). Alternatively: 2,3,4,5-Tetrahydrodipicolinate + NADP+ + H2O <=> (2S,4S)-4-Hydroxy-2,3,4,5-tetrahydrodipicolinate + NADPH + H+ (R04199, EC 1.17.1.8). Catalysed by 4-hydroxy-tetrahydrodipicolinate reductase: dapB.
Step 5: 2,3,4,5-Tetrahydrodipicolinate <=> N-Succinyl-2-L-amino-6-oxoheptanedioate. Succinyl-CoA + 2,3,4,5-Tetrahydrodipicolinate + H2O <=> CoA + N-Succinyl-2-L-amino-6-oxoheptanedioate (R04365, EC 2.3.1.117). Catalysed by 2,3,4,5-tetrahydropyridine-2,6-dicarboxylate N-succinyltransferase: dapD (Bsp3421_003863).
Step 6: N-Succinyl-2-L-amino-6-oxoheptanedioate <=> N-Succinyl-LL-2,6-diaminoheptanedioate. N-Succinyl-LL-2,6-diaminoheptanedioate + 2-Oxoglutarate <=> N-Succinyl-2-L-amino-6-oxoheptanedioate + L-Glutamate (R04475, EC 2.6.1.17). Catalysed by acetylornithine/N-succinyldiaminopimelate aminotransferase: Bsp3421_005169.
Step 7: N-Succinyl-LL-2,6-diaminoheptanedioate <=> LL-2,6-Diaminoheptanedioate. N-Succinyl-LL-2,6-diaminoheptanedioate + H2O <=> Succinate + LL-2,6-Diaminoheptanedioate (R02734, EC 3.5.1.18). Catalysed by succinyl-diaminopimelate desuccinylase: dapE (Bsp3421_003861).
Step 8: LL-2,6-Diaminoheptanedioate <=> meso-2,6-Diaminoheptanedioate (R02735, EC 5.1.1.7). Catalysed by diaminopimelate epimerase: dapF (Bsp3421_005850).
Step 9: meso-2,6-Diaminoheptanedioate <=> L-Lysine. meso-2,6-Diaminoheptanedioate <=> L-Lysine + CO2 (R00451, EC 4.1.1.20). Catalysed by diaminopimelate decarboxylase: lysA (Bsp3421_006281).

## PreQ1 biosynthesis, GTP => 7-Aminomethyl-7-deazaguanine (module M00988, complete in this genome)
Step 1: GTP <=> Formamidopyrimidine nucleoside triphosphate. GTP + H2O <=> Formamidopyrimidine nucleoside triphosphate (R00428, EC 3.5.4.16). Catalysed by GTP cyclohydrolase IA: folE (Bsp3421_000812); GTP cyclohydrolase IB: folE2 (Bsp3421_002867).
Step 2: Formamidopyrimidine nucleoside triphosphate <=> 2,5-Diaminopyrimidine nucleoside triphosphate. Formamidopyrimidine nucleoside triphosphate + H2O <=> 2,5-Diaminopyrimidine nucleoside triphosphate + Formate (R05046, EC 3.5.4.16). Catalysed by GTP cyclohydrolase IA: folE; GTP cyclohydrolase IB: folE2.
Step 3: 2,5-Diaminopyrimidine nucleoside triphosphate <=> 2,5-Diamino-6-(5'-triphosphoryl-3',4'-trihydroxy-2'-oxopentyl)-amino-4-oxopyrimidine (R05048, EC 3.5.4.16). Catalysed by GTP cyclohydrolase IA: folE; GTP cyclohydrolase IB: folE2.
Step 4: 2,5-Diamino-6-(5'-triphosphoryl-3',4'-trihydroxy-2'-oxopentyl)-amino-4-oxopyrimidine <=> 7,8-Dihydroneopterin 3'-triphosphate. 7,8-Dihydroneopterin 3'-triphosphate + H2O <=> 2,5-Diamino-6-(5'-triphosphoryl-3',4'-trihydroxy-2'-oxopentyl)-amino-4-oxopyrimidine (R04639, EC 3.5.4.16). Catalysed by GTP cyclohydrolase IA: folE; GTP cyclohydrolase IB: folE2.
Step 5: 7,8-Dihydroneopterin 3'-triphosphate <=> 6-Carboxy-5,6,7,8-tetrahydropterin. 7,8-Dihydroneopterin 3'-triphosphate + H2O <=> 6-Carboxy-5,6,7,8-tetrahydropterin + Acetaldehyde + Triphosphate (R09959, EC 4.1.2.50). Catalysed by 6-pyruvoyltetrahydropterin/6-carboxytetrahydropterin synthase: queD (Bsp3421_005883).
Step 6: 6-Carboxy-5,6,7,8-tetrahydropterin <=> 7-Carboxy-7-carbaguanine. 6-Carboxy-5,6,7,8-tetrahydropterin <=> 7-Carboxy-7-carbaguanine + Ammonia (R10002, EC 4.3.99.3). Catalysed by 7-carboxy-7-deazaguanine synthase: queE (Bsp3421_005884).
Step 7: 7-Carboxy-7-carbaguanine <=> 7-Cyano-7-carbaguanine. 2 ATP + Ammonia + 7-Carboxy-7-carbaguanine <=> 2 AMP + 2 Diphosphate + 7-Cyano-7-carbaguanine (R09978, EC 6.3.4.20). Catalysed by 7-cyano-7-deazaguanine synthase: queC (Bsp3421_005885).
Step 8: 7-Cyano-7-carbaguanine <=> 7-Aminomethyl-7-carbaguanine. 7-Aminomethyl-7-carbaguanine + 2 NADP+ <=> 7-Cyano-7-carbaguanine + 2 NADPH + 2 H+ (R07605, EC 1.7.1.13). Catalysed by 7-cyano-7-deazaguanine reductase: queF (Bsp3421_005449).

## Gluconeogenesis, oxaloacetate => fructose-6P (module M00003, complete in this genome)
Step 1: Oxaloacetate <=> Phosphoenolpyruvate. GTP + Oxaloacetate <=> GDP + Phosphoenolpyruvate + CO2 (R00431, EC 4.1.1.32). Catalysed by phosphoenolpyruvate carboxykinase (GTP): Bsp3421_003716. Alternatively: ITP + Oxaloacetate <=> IDP + Phosphoenolpyruvate + CO2 (R00726, EC 4.1.1.32). Catalysed by phosphoenolpyruvate carboxykinase (GTP): Bsp3421_003716.
Step 2: Phosphoenolpyruvate <=> 2-Phospho-D-glycerate. 2-Phospho-D-glycerate <=> Phosphoenolpyruvate + H2O (R00658, EC 4.2.1.11). Catalysed by enolase 1/2/3: eno (Bsp3421_004682).
Step 3: 2-Phospho-D-glycerate <=> 3-Phospho-D-glycerate (R01518, EC 5.4.2.11). Catalysed by 2,3-bisphosphoglycerate-dependent phosphoglycerate mutase: gpmA (Bsp3421_005606).
Step 4: 3-Phospho-D-glycerate <=> 3-Phospho-D-glyceroyl phosphate. Reaction R01512.
Step 5: 3-Phospho-D-glyceroyl phosphate <=> D-Glyceraldehyde 3-phosphate. D-Glyceraldehyde 3-phosphate + Orthophosphate + NAD+ <=> 3-Phospho-D-glyceroyl phosphate + NADH + H+ (R01061, EC 1.2.1.12). Catalysed by glyceraldehyde 3-phosphate dehydrogenase (phosphorylating): gap (Bsp3421_006540).
Step 6: D-Glyceraldehyde 3-phosphate <=> Glycerone phosphate (R01015, EC 5.3.1.1). Catalysed by triosephosphate isomerase (TIM): tpiA (Bsp3421_004872).
Step 7: Glycerone phosphate + D-Glyceraldehyde 3-phosphate <=> D-Fructose 1,6-bisphosphate. D-Fructose 1,6-bisphosphate <=> Glycerone phosphate + D-Glyceraldehyde 3-phosphate (R01068, EC 4.1.2.13). Catalysed by fructose-bisphosphate aldolase, class II: fba (Bsp3421_005322); fructose-bisphosphate aldolase / 2-amino-3,7-dideoxy-D-threo-hept-6-ulosonate synthase: Bsp3421_002909.
Step 8: D-Fructose 1,6-bisphosphate <=> D-Fructose 6-phosphate. Reaction R00762.

## NAD biosynthesis, aspartate => quinolinate => NAD (module M00115, complete in this genome)
Step 1: L-Aspartate <=> Iminoaspartate. L-Aspartate + Oxygen <=> Iminoaspartate + Hydrogen peroxide (R00481, EC 1.4.3.16). Catalysed by L-aspartate oxidase: nadB (Bsp3421_005182).
Step 2: Iminoaspartate <=> Quinolinate. Quinolinate + 2 H2O + Orthophosphate <=> Iminoaspartate + Glycerone phosphate (R04292, EC 2.5.1.72). Catalysed by quinolinate synthase: nadA (Bsp3421_005184).
Step 3: Quinolinate <=> Nicotinate D-ribonucleotide. Nicotinate D-ribonucleotide + Diphosphate + CO2 <=> Quinolinate + 5-Phospho-alpha-D-ribose 1-diphosphate (R03348, EC 2.4.2.19). Catalysed by nicotinate-nucleotide pyrophosphorylase (carboxylating): nadC (Bsp3421_005183).
Step 4: Nicotinate D-ribonucleotide <=> Deamino-NAD+. ATP + Nicotinate D-ribonucleotide <=> Diphosphate + Deamino-NAD+ (R03005, EC 2.7.7.18). Catalysed by nicotinate-nucleotide adenylyltransferase: Bsp3421_004918.
Step 5: Deamino-NAD+ <=> NAD+. ATP + Deamino-NAD+ + Ammonia <=> AMP + Diphosphate + NAD+ (R00189, EC 6.3.1.5). Catalysed by NAD+ synthase: nadE (Bsp3421_001354). Alternatively: ATP + Deamino-NAD+ + L-Glutamine + H2O <=> AMP + Diphosphate + NAD+ + L-Glutamate (R00257, EC 6.3.5.1). Catalysed by NAD+ synthase (glutamine-hydrolysing): Bsp3421_005062.

## Methylcitrate cycle (module M00982, complete in this genome)
Step 1: Oxaloacetate + Propanoyl-CoA <=> 2-Methylcitrate. 2-Methylcitrate + CoA <=> Propanoyl-CoA + Oxaloacetate + H2O (R00931, EC 2.3.3.5). Catalysed by 2-methylcitrate synthase: prpC (Bsp3421_001106).
Step 2: 2-Methylcitrate <=> 2-Methyl-trans-aconitate. 2-Methylcitrate <=> 2-Methyl-trans-aconitate + H2O (R11263, EC 4.2.1.117). Catalysed by 2-methylcitrate dehydratase (2-methyl-trans-aconitate forming): acnD (Bsp3421_001107).
Step 3: 2-Methyl-trans-aconitate <=> (Z)-But-2-ene-1,2,3-tricarboxylate. Reaction R11264.
Step 4: (Z)-But-2-ene-1,2,3-tricarboxylate <=> (2S,3R)-3-Hydroxybutane-1,2,3-tricarboxylate. Reaction R04425.
Step 5: (2S,3R)-3-Hydroxybutane-1,2,3-tricarboxylate <=> Succinate. (2S,3R)-3-Hydroxybutane-1,2,3-tricarboxylate <=> Pyruvate + Succinate (R00409, EC 4.1.3.30). Catalysed by isocitrate/methylisocitrate lyase: aceA (Bsp3421_003845); methylisocitrate lyase: prpB (Bsp3421_001105).
Step 6: Succinate <=> Fumarate. Quinone + Succinate <=> Hydroquinone + Fumarate (R02164, EC 1.3.5.1). Catalysed by succinate dehydrogenase flavoprotein subunit: sdhA (Bsp3421_002763); succinate dehydrogenase iron-sulfur subunit: Bsp3421_002762; succinate dehydrogenase cytochrome b subunit: sdhC (Bsp3421_002765); succinate dehydrogenase membrane anchor subunit: sdhD (Bsp3421_002764).
Step 7: Fumarate <=> (S)-Malate. (S)-Malate <=> Fumarate + H2O (R01082, EC 4.2.1.2). Catalysed by fumarate hydratase, class II: fumC (Bsp3421_003507).
Step 8: (S)-Malate <=> Oxaloacetate. (S)-Malate + NAD+ <=> Oxaloacetate + NADH + H+ (R00342, EC 1.1.1.37). Catalysed by malate dehydrogenase: Bsp3421_000825.

## Riboflavin biosynthesis, plants and bacteria, GTP => riboflavin/FMN/FAD (module M00125, complete in this genome)
Step 1: GTP <=> 2,5-Diamino-6-(5-phospho-D-ribosylamino)pyrimidin-4(3H)-one. GTP + 4 H2O <=> Formate + 2,5-Diamino-6-(5-phospho-D-ribosylamino)pyrimidin-4(3H)-one + 2 Orthophosphate (R00425, EC 3.5.4.25). Catalysed by GTP cyclohydrolase II: ribA (Bsp3421_001913); 3,4-dihydroxy 2-butanone 4-phosphate synthase / GTP cyclohydrolase II: ribB (Bsp3421_003338).
Step 2: 2,5-Diamino-6-(5-phospho-D-ribosylamino)pyrimidin-4(3H)-one <=> 5-Amino-6-(5'-phosphoribosylamino)uracil. 2,5-Diamino-6-(5-phospho-D-ribosylamino)pyrimidin-4(3H)-one + H2O <=> 5-Amino-6-(5'-phosphoribosylamino)uracil + Ammonia (R03459, EC 3.5.4.26). Catalysed by diaminohydroxyphosphoribosylaminopyrimidine deaminase / 5-amino-6-(5-phosphoribosylamino)uracil reductase: ribD (Bsp3421_003351).
Step 3: 5-Amino-6-(5'-phosphoribosylamino)uracil <=> 5-Amino-6-(5'-phospho-D-ribitylamino)uracil. 5-Amino-6-(5'-phospho-D-ribitylamino)uracil + NADP+ <=> 5-Amino-6-(5'-phosphoribosylamino)uracil + NADPH + H+ (R03458, EC 1.1.1.193). Catalysed by diaminohydroxyphosphoribosylaminopyrimidine deaminase / 5-amino-6-(5-phosphoribosylamino)uracil reductase: ribD.
Step 4: 5-Amino-6-(5'-phospho-D-ribitylamino)uracil <=> 5-Amino-6-(1-D-ribitylamino)uracil. Reaction R07280.
Step 5: New starting compound: D-Ribulose 5-phosphate <=> L-3,4-Dihydroxybutan-2-one 4-phosphate. D-Ribulose 5-phosphate <=> L-3,4-Dihydroxybutan-2-one 4-phosphate + Formate (R07281, EC 4.1.99.12). Catalysed by 3,4-dihydroxy 2-butanone 4-phosphate synthase: ribB (Bsp3421_005399); 3,4-dihydroxy 2-butanone 4-phosphate synthase / GTP cyclohydrolase II: ribB.
Step 6: 5-Amino-6-(1-D-ribitylamino)uracil + L-3,4-Dihydroxybutan-2-one 4-phosphate <=> 6,7-Dimethyl-8-(D-ribityl)lumazine. 5-Amino-6-(1-D-ribitylamino)uracil + L-3,4-Dihydroxybutan-2-one 4-phosphate <=> 6,7-Dimethyl-8-(D-ribityl)lumazine + 2 H2O + Orthophosphate (R04457, EC 2.5.1.78). Catalysed by 6,7-dimethyl-8-ribityllumazine synthase: ribH (Bsp3421_003337).
Step 7: 6,7-Dimethyl-8-(D-ribityl)lumazine <=> Riboflavin. Reaction R00066.
Step 8: Riboflavin <=> FMN. Reaction R00549.
Step 9: FMN <=> FAD. Reaction R00161.

## Histidine biosynthesis, PRPP => histidine (module M00026, complete in this genome)
Step 1: 5-Phospho-alpha-D-ribose 1-diphosphate <=> 1-(5-Phospho-D-ribosyl)-ATP. 1-(5-Phospho-D-ribosyl)-ATP + Diphosphate <=> ATP + 5-Phospho-alpha-D-ribose 1-diphosphate (R01071, EC 2.4.2.17). Catalysed by ATP phosphoribosyltransferase: hisG (Bsp3421_006322).
Step 2: 1-(5-Phospho-D-ribosyl)-ATP <=> Phosphoribosyl-AMP. Reaction R04035.
Step 3: Phosphoribosyl-AMP <=> 5-(5-Phospho-D-ribosylaminoformimino)-1-(5-phosphoribosyl)-imidazole-4-carboxamide. Phosphoribosyl-AMP + H2O <=> 5-(5-Phospho-D-ribosylaminoformimino)-1-(5-phosphoribosyl)-imidazole-4-carboxamide (R04037, EC 3.5.4.19). Catalysed by phosphoribosyl-AMP cyclohydrolase: hisI (Bsp3421_006330).
Step 4: 5-(5-Phospho-D-ribosylaminoformimino)-1-(5-phosphoribosyl)-imidazole-4-carboxamide <=> N-(5'-Phospho-D-1'-ribulosylformimino)-5-amino-1-(5''-phospho-D-ribosyl)-4-imidazolecarboxamide. Reaction R04640.
Step 5: N-(5'-Phospho-D-1'-ribulosylformimino)-5-amino-1-(5''-phospho-D-ribosyl)-4-imidazolecarboxamide <=> D-erythro-1-(Imidazol-4-yl)glycerol 3-phosphate. N-(5'-Phospho-D-1'-ribulosylformimino)-5-amino-1-(5''-phospho-D-ribosyl)-4-imidazolecarboxamide + L-Glutamine <=> D-erythro-1-(Imidazol-4-yl)glycerol 3-phosphate + 1-(5'-Phosphoribosyl)-5-amino-4-imidazolecarboxamide + L-Glutamate (R04558, EC 4.3.2.10). Catalysed by imidazole glycerol-phosphate synthase subunit HisF: hisF (Bsp3421_006329); imidazole glycerol-phosphate synthase subunit HisH: hisH (Bsp3421_006327).
Step 6: D-erythro-1-(Imidazol-4-yl)glycerol 3-phosphate <=> 3-(Imidazol-4-yl)-2-oxopropyl phosphate. Reaction R03457.
Step 7: 3-(Imidazol-4-yl)-2-oxopropyl phosphate <=> L-Histidinol phosphate. Reaction R03243.
Step 8: L-Histidinol phosphate <=> L-Histidinol. Reaction R03013.
Step 9: L-Histidinol <=> L-Histidinal. L-Histidinol + NAD+ <=> L-Histidinal + NADH + H+ (R03012, EC 1.1.1.23). Catalysed by histidinol dehydrogenase: hisD (Bsp3421_006323).
Step 10: L-Histidinal <=> L-Histidine. L-Histidinal + H2O + NAD+ <=> L-Histidine + NADH + H+ (R01163, EC 1.1.1.23). Catalysed by histidinol dehydrogenase: hisD.

## Ornithine biosynthesis, glutamate => ornithine (module M00028, complete in this genome)
Step 1: L-Glutamate <=> N-Acetyl-L-glutamate. Acetyl-CoA + L-Glutamate <=> CoA + N-Acetyl-L-glutamate (R00259, EC 2.3.1.1). Catalysed by amino-acid N-acetyltransferase: argA (Bsp3421_004740).
Step 2: N-Acetyl-L-glutamate <=> N-Acetyl-L-glutamate 5-phosphate. ATP + N-Acetyl-L-glutamate <=> ADP + N-Acetyl-L-glutamate 5-phosphate (R02649, EC 2.7.2.8). Catalysed by acetylglutamate kinase: argB (Bsp3421_005861).
Step 3: N-Acetyl-L-glutamate 5-phosphate <=> N-Acetyl-L-glutamate 5-semialdehyde. N-Acetyl-L-glutamate 5-semialdehyde + Orthophosphate + NADP+ <=> N-Acetyl-L-glutamate 5-phosphate + NADPH + H+ (R03443, EC 1.2.1.38). Catalysed by N-acetyl-gamma-glutamyl-phosphate reductase: argC (Bsp3421_006201).
Step 4: N-Acetyl-L-glutamate 5-semialdehyde <=> N-Acetylornithine. N-Acetylornithine + 2-Oxoglutarate <=> N-Acetyl-L-glutamate 5-semialdehyde + L-Glutamate (R02283, EC 2.6.1.11). Catalysed by acetylornithine/N-succinyldiaminopimelate aminotransferase: Bsp3421_005169.
Step 5: N-Acetylornithine <=> L-Ornithine. N-Acetylornithine + H2O <=> Acetate + L-Ornithine (R00669, EC 3.5.1.16). Catalysed by acetylornithine deacetylase: argE (Bsp3421_000622), argE (Bsp3421_003945).

## Citrate cycle, second carbon oxidation, 2-oxoglutarate => oxaloacetate (module M00011, complete in this genome)
Step 1: 2-Oxoglutarate + Enzyme N6-(lipoyl)lysine => [Dihydrolipoyllysine-residue succinyltransferase] S-succinyldihydrolipoyllysine. Reaction R00621 then R03316 or R01700.
Step 2: [Dihydrolipoyllysine-residue succinyltransferase] S-succinyldihydrolipoyllysine => Succinyl-CoA + Enzyme N6-(dihydrolipoyl)lysine. Succinyl-CoA + Enzyme N6-(dihydrolipoyl)lysine <=> CoA + [Dihydrolipoyllysine-residue succinyltransferase] S-succinyldihydrolipoyllysine (R02570, EC 2.3.1.61). Catalysed by 2-oxoglutarate dehydrogenase E2 component (dihydrolipoamide succinyltransferase): odhB (Bsp3421_004499).
